Pyrimidine metabolism in Toxoplasma gondii ME49
Subsystem of model_tgondii_dss (BioSystemsUM/merlinv4_paper), a genome-scale metabolic model of Toxoplasma gondii ME49. It holds 41 reactions and 27 genes.

1. UDP + H2O <=> UMP + Orthophosphate (R00155__in), EC 3.6.1.6, 3.6.1.5
   H2O + UDP <-> Orthophosphate + UMP  (inside)
   Genes: TGME49_259960 or TGME49_307800 or TGME49_310810
   KEGG R00155

2. UTP + H2O <=> UMP + Diphosphate (R00662__in), EC 3.6.1.9, 3.6.1.8
   H2O + UTP <-> Diphosphate + UMP  (inside)
   Genes: TGME49_202300
   KEGG R00662

3. UDP-glucose + H2O <=> UMP + D-Glucose 1-phosphate (R00287__in), EC 3.6.1.9, 3.6.1.8, 3.6.1.45
   H2O + UDP-glucose <-> D-Glucose 1-phosphate + UMP  (inside)
   Genes: TGME49_202300
   KEGG R00287

4. Orotidine 5'-phosphate <=> UMP + CO2 (R00965__in), EC 4.1.1.23
   Orotidine 5'-phosphate <-> CO2 + UMP  (inside)
   Genes: TGME49_259690
   KEGG R00965

5. UMP + Diphosphate <=> Uracil + 5-Phospho-alpha-D-ribose 1-diphosphate (R00966__in), EC 2.4.2.9
   Diphosphate + UMP <-> Uracil + 5-Phospho-alpha-D-ribose 1-diphosphate  (inside)
   Genes: TGME49_312480
   KEGG R00966

6. Deoxyuridine + Orthophosphate <=> Uracil + 2-Deoxy-D-ribose 1-phosphate (R02484__in), EC 2.4.2.1, 2.4.2.2, 2.4.2.3, 2.4.2.4
   Deoxyuridine + Orthophosphate <-> Uracil + 2-Deoxy-D-ribose 1-phosphate  (inside)
   Genes: TGME49_310640 or PNP
   KEGG R02484

7. Orotidine 5'-phosphate + Diphosphate <=> Orotate + 5-Phospho-alpha-D-ribose 1-diphosphate (R01870__in), EC 2.4.2.10
   Diphosphate + Orotidine 5'-phosphate <-> Orotate + 5-Phospho-alpha-D-ribose 1-diphosphate  (inside)
   Genes: TGME49_259660
   KEGG R01870

8. UMP + H2O <=> Uridine + Orthophosphate (R00963__in), EC 3.1.3.5
   H2O + UMP <-> Uridine + Orthophosphate  (inside)
   Genes: TGME49_239620 or TGME49_216810
   KEGG R00963

9. Cytidine + H2O <=> Uridine + Ammonia (R01878__in), EC 3.5.4.5
   H2O + Cytidine <-> Ammonia + Uridine  (inside)
   Genes: TGME49_239630
   KEGG R01878

10. ATP + UMP <=> ADP + UDP (R00158__in), EC 2.7.4.4, 2.7.4.22, 2.7.4.14
   ATP + UMP <-> ADP + UDP  (inside)
   Genes: TGME49_257740
   KEGG R00158

11. (Z)-3-Ureidoacrylate peracid + NADH + H+ <=> Ureidoacrylate + NAD+ + H2O (R09981__in)
   H+ + NADH + (Z)-3-Ureidoacrylate peracid <-> H2O + NAD+ + Ureidoacrylate  (inside)
   KEGG R09981

12. Carbamoyl phosphate + L-Aspartate <=> Orthophosphate + N-Carbamoyl-L-aspartate (R01397__in), EC 2.1.3.2
   L-Aspartate + Carbamoyl phosphate <-> N-Carbamoyl-L-aspartate + Orthophosphate  (inside)
   Genes: TGME49_215260
   KEGG R01397

13. (S)-Dihydroorotate + H2O <=> N-Carbamoyl-L-aspartate (R01993__in), EC 3.5.2.3
   (S)-Dihydroorotate + H2O <-> N-Carbamoyl-L-aspartate  (inside)
   Genes: TGME49_215260 or TGME49_293610
   KEGG R01993

14. dCMP + H2O <=> dUMP + Ammonia (R01663__in), EC 3.5.4.12
   H2O + dCMP <-> Ammonia + dUMP  (inside)
   Genes: TGME49_200430
   KEGG R01663

15. dUMP + H2O <=> Deoxyuridine + Orthophosphate (R02102__in), EC 3.1.3.89, 3.1.3.5
   H2O + dUMP <-> Deoxyuridine + Orthophosphate  (inside)
   Genes: TGME49_216810 or TGME49_309290 or TGME49_239620
   KEGG R02102

16. Deoxycytidine + H2O <=> Deoxyuridine + Ammonia (R02485__in), EC 3.5.4.5
   H2O + Deoxycytidine <-> Ammonia + Deoxyuridine  (inside)
   Genes: TGME49_239630
   KEGG R02485

17. dUTP + H2O <=> dUMP + Diphosphate (R02100__in), EC 3.6.1.23
   H2O + dUTP <-> Diphosphate + dUMP  (inside)
   Genes: TGME49_233140
   KEGG R02100

18. ATP + dUMP <=> ADP + dUDP (R02098__in), EC 2.7.4.4, 2.7.4.9
   ATP + dUMP <-> ADP + dUDP  (inside)
   Genes: TGME49_306970
   KEGG R02098

19. dUDP + Thioredoxin disulfide + H2O <=> Thioredoxin + UDP (R02018__in), EC 1.17.4.1
   H2O + dUDP + Thioredoxin disulfide <-> UDP + Thioredoxin  (inside)
   Genes: TGME49_294640 or TGME49_207060
   KEGG R02018

20. dCDP + Thioredoxin disulfide + H2O <=> Thioredoxin + CDP (R02024__in), EC 1.17.4.1
   H2O + dCDP + Thioredoxin disulfide <-> CDP + Thioredoxin  (inside)
   Genes: TGME49_207060 or TGME49_294640
   KEGG R02024

21. ATP + CDP <=> ADP + CTP (R00570__in), EC 2.7.4.6
   ATP + CDP <-> ADP + CTP  (inside)
   Genes: TGME49_257740 or TGME49_202210 or TGME49_307603 or TGME49_230460 or TGME49_295350
   KEGG R00570

22. ATP + UTP + L-Glutamine + H2O <=> ADP + Orthophosphate + CTP + L-Glutamate (R00573__in), EC 6.3.4.2
   H2O + UTP + ATP + L-Glutamine <-> L-Glutamate + ADP + Orthophosphate + CTP  (inside)
   Genes: TGME49_299210
   KEGG R00573

23. ATP + UTP + Ammonia <=> ADP + Orthophosphate + CTP (R00571__in), EC 6.3.4.2
   UTP + Ammonia + ATP <-> ADP + Orthophosphate + CTP  (inside)
   Genes: TGME49_299210
   KEGG R00571

24. CTP + H2O <=> CMP + Diphosphate (R00515__in), EC 3.6.1.9, 3.6.1.8, 3.6.1.65
   H2O + CTP <-> Diphosphate + CMP  (inside)
   Genes: TGME49_202300
   KEGG R00515

25. CTP + H2O <=> CDP + Orthophosphate (R00569__in), EC 3.6.1.5
   H2O + CTP <-> CDP + Orthophosphate  (inside)
   Genes: TGME49_307800
   KEGG R00569

26. CDP + H2O <=> CMP + Orthophosphate (R00514__in), EC 3.6.1.5
   H2O + CDP <-> CMP + Orthophosphate  (inside)
   Genes: TGME49_307800
   KEGG R00514

27. ATP + CMP <=> ADP + CDP (R00512__in), EC 2.7.4.25, 2.7.4.14
   CMP + ATP <-> ADP + CDP  (inside)
   Genes: TGME49_257740
   KEGG R00512

28. ATP + dUDP <=> ADP + dUTP (R02331__in), EC 2.7.4.6
   ATP + dUDP <-> ADP + dUTP  (inside)
   Genes: TGME49_269035 or TGME49_202210 or TGME49_295350
   KEGG R02331

29. dCMP + H2O <=> Deoxycytidine + Orthophosphate (R01664__in), EC 3.1.3.89, 3.1.3.5
   H2O + dCMP <-> Orthophosphate + Deoxycytidine  (inside)
   Genes: TGME49_309290 or TGME49_216810 or TGME49_239620
   KEGG R01664

30. ATP + UDP <=> ADP + UTP (R00156__in), EC 2.7.4.6
   ATP + UDP <-> UTP + ADP  (inside)
   Genes: TGME49_269035 or TGME49_202210 or TGME49_295350
   KEGG R00156

31. UTP + H2O <=> UDP + Orthophosphate (R00159__in), EC 3.6.1.5, 3.6.1.39
   H2O + UTP <-> UDP + Orthophosphate  (inside)
   Genes: TGME49_307800
   KEGG R00159

32. ATP + dCMP <=> ADP + dCDP (R01665__in), EC 2.7.4.25, 2.7.4.14
   ATP + dCMP <-> ADP + dCDP  (inside)
   Genes: TGME49_257740
   KEGG R01665

33. ATP + dCDP <=> ADP + dCTP (R02326__in), EC 2.7.4.6
   ATP + dCDP <-> dCTP + ADP  (inside)
   Genes: TGME49_269035 or TGME49_202210 or TGME49_295350
   KEGG R02326

34. 2'-Deoxy-5-hydroxymethylcytidine-5'-diphosphate + ATP <=> 2'-Deoxy-5-hydroxymethylcytidine-5'-triphosphate + ADP (R00139__in), EC 2.7.4.6
   2'-Deoxy-5-hydroxymethylcytidine-5'-diphosphate + ATP <-> 2'-Deoxy-5-hydroxymethylcytidine-5'-triphosphate + ADP  (inside)
   Genes: TGME49_295350 or TGME49_257740 or TGME49_307603 or TGME49_202210 or TGME49_230460
   KEGG R00139

35. CMP + H2O <=> Cytidine + Orthophosphate (R00511__in), EC 3.1.3.91, 3.1.3.5
   H2O + CMP <-> Orthophosphate + Cytidine  (inside)
   Genes: TGME49_216810 or TGME49_239620
   KEGG R00511

36. dTTP + H2O <=> dTMP + Diphosphate (R11323__in), EC 3.6.1.9
   H2O + dTTP <-> Diphosphate + dTMP  (inside)
   Genes: TGME49_202300
   KEGG R11323

37. dTDP + H2O <=> dTMP + Orthophosphate (R02092__in), EC 3.6.1.5
   H2O + dTDP <-> dTMP + Orthophosphate  (inside)
   Genes: TGME49_307800
   KEGG R02092

38. ATP + dTMP <=> ADP + dTDP (R02094__in), EC 2.7.4.9, 2.7.4.12
   ATP + dTMP <-> ADP + dTDP  (inside)
   Genes: TGME49_306970
   KEGG R02094

39. ATP + dTDP <=> ADP + dTTP (R02093__in), EC 2.7.4.6
   dTDP + ATP <-> ADP + dTTP  (inside)
   Genes: TGME49_269035 or TGME49_202210 or TGME49_295350
   KEGG R02093

40. dTTP + H2O <=> dTDP + Orthophosphate (R02095__in), EC 3.6.1.5, 3.6.1.39
   H2O + dTTP <-> dTDP + Orthophosphate  (inside)
   Genes: TGME49_307800
   KEGG R02095

41. dTMP + H2O <=> Thymidine + Orthophosphate (R01569__in), EC 3.1.3.89, 3.1.3.5, 3.1.3.35
   H2O + dTMP <-> Thymidine + Orthophosphate  (inside)
   Genes: TGME49_239620 or TGME49_216810 or TGME49_309290
   KEGG R01569

Genes: TGME49_216810, TGME49_309290, TGME49_239620, TGME49_202300, TGME49_269035, TGME49_202210, TGME49_295350, TGME49_299210, TGME49_259960, TGME49_307800, TGME49_310810, TGME49_306970, TGME49_257740, TGME49_307603, TGME49_230460, TGME49_259690, TGME49_207060, TGME49_294640, TGME49_312480, TGME49_259660, TGME49_215260, TGME49_200430, TGME49_293610, TGME49_233140, TGME49_310640, PNP, TGME49_239630